HepG2model (SysBioChalmers/EnzymeConstrained_humanModels): Keratan sulfate biosynthesis
Organism: Homo sapiens
59 reactions and 19 genes.

1. HMR_7335, EC 2.4.99.6
   CMP-N-acetylneuraminate + l2fn2m2masn → CMP + keratan sulfate I biosynthesis, precursor 1  (Golgi apparatus)
   Genes: ST3GAL4 or ST3GAL3

2. HMR_7336
   keratan sulfate I biosynthesis, precursor 1 + UDP-N-acetylglucosamine → keratan sulfate I biosynthesis, precursor 2 + UDP  (Golgi apparatus)
   Genes: B3GNT2 or B4GAT1 or QTGAL or B3GNT8 or B3GNT3

3. HMR_7337
   keratan sulfate I biosynthesis, precursor 2 + UDP-galactose → keratan sulfate I biosynthesis, precursor 3 + UDP  (Golgi apparatus)
   Genes: B4GALT1 or B4GALT2 or B4GALT5 or B4GALT3

4. HMR_7338
   keratan sulfate I biosynthesis, precursor 3 + UDP-N-acetylglucosamine → keratan sulfate I biosynthesis, precursor 4 + UDP  (Golgi apparatus)
   Genes: B3GNT2 or B4GAT1 or QTGAL or B3GNT8 or B3GNT3

5. HMR_7339, EC 2.8.2.-
   keratan sulfate I biosynthesis, precursor 4 + PAPS → keratan sulfate I biosynthesis, precursor 5 + PAP  (Golgi apparatus)
   Genes: CHST5 or CHST4 or CHST2 or CHST6

6. HMR_7340
   keratan sulfate I biosynthesis, precursor 5 + UDP-galactose → keratan sulfate I biosynthesis, precursor 6 + UDP  (Golgi apparatus)
   Genes: B4GALT1 or B4GALT2 or B4GALT5 or B4GALT3

7. HMR_7341
   keratan sulfate I biosynthesis, precursor 6 + UDP-N-acetylglucosamine → keratan sulfate I biosynthesis, precursor 7 + UDP  (Golgi apparatus)
   Genes: B3GNT2 or B4GAT1 or QTGAL or B3GNT8 or B3GNT3

8. HMR_7342, EC 2.8.2.-
   keratan sulfate I biosynthesis, precursor 7 + PAPS → keratan sulfate I biosynthesis, precursor 8 + PAP  (Golgi apparatus)
   Genes: CHST5 or CHST4 or CHST2 or CHST6

9. HMR_7343
   keratan sulfate I biosynthesis, precursor 8 + UDP-galactose → keratan sulfate I biosynthesis, precursor 9 + UDP  (Golgi apparatus)
   Genes: B4GALT1 or B4GALT2 or B4GALT5 or B4GALT3

10. HMR_7344
   keratan sulfate I biosynthesis, precursor 9 + UDP-N-acetylglucosamine → keratan sulfate I biosynthesis, precursor 10 + UDP  (Golgi apparatus)
   Genes: B3GNT2 or B4GAT1 or QTGAL or B3GNT8 or B3GNT3

11. HMR_7345, EC 2.8.2.-
   keratan sulfate I biosynthesis, precursor 10 + PAPS → keratan sulfate I biosynthesis, precursor 11 + PAP  (Golgi apparatus)
   Genes: CHST5 or CHST4 or CHST2 or CHST6

12. HMR_7346
   keratan sulfate I biosynthesis, precursor 11 + UDP-galactose → keratan sulfate I biosynthesis, precursor 12 + UDP  (Golgi apparatus)
   Genes: B4GALT1 or B4GALT2 or B4GALT5 or B4GALT3

13. HMR_7347
   keratan sulfate I biosynthesis, precursor 12 + UDP-N-acetylglucosamine → keratan sulfate I biosynthesis, precursor 13 + UDP  (Golgi apparatus)
   Genes: B3GNT2 or B4GAT1 or QTGAL or B3GNT8 or B3GNT3

14. HMR_7348, EC 2.8.2.-
   keratan sulfate I biosynthesis, precursor 13 + PAPS → keratan sulfate I biosynthesis, precursor 14 + PAP  (Golgi apparatus)
   Genes: CHST5 or CHST4 or CHST2 or CHST6

15. HMR_7349
   keratan sulfate I biosynthesis, precursor 14 + UDP-galactose → keratan sulfate I biosynthesis, precursor 15 + UDP  (Golgi apparatus)
   Genes: B4GALT1 or B4GALT2 or B4GALT5 or B4GALT3

16. HMR_7350
   keratan sulfate I biosynthesis, precursor 15 + UDP-N-acetylglucosamine → keratan sulfate I biosynthesis, precursor 16 + UDP  (Golgi apparatus)
   Genes: B3GNT2 or B4GAT1 or QTGAL or B3GNT8 or B3GNT3

17. HMR_7351, EC 2.8.2.-
   keratan sulfate I biosynthesis, precursor 16 + PAPS → keratan sulfate I biosynthesis, precursor 17 + PAP  (Golgi apparatus)
   Genes: CHST5 or CHST4 or CHST2 or CHST6

18. HMR_7352
   keratan sulfate I biosynthesis, precursor 17 + UDP-galactose → keratan sulfate I biosynthesis, precursor 18 + UDP  (Golgi apparatus)
   Genes: B4GALT1 or B4GALT2 or B4GALT5 or B4GALT3

19. HMR_7353
   keratan sulfate I biosynthesis, precursor 18 + UDP-N-acetylglucosamine → keratan sulfate I biosynthesis, precursor 19 + UDP  (Golgi apparatus)
   Genes: B3GNT2 or B4GAT1 or QTGAL or B3GNT8 or B3GNT3

20. HMR_7354, EC 2.8.2.-
   keratan sulfate I biosynthesis, precursor 19 + PAPS → keratan sulfate I biosynthesis, precursor 20 + PAP  (Golgi apparatus)
   Genes: CHST5 or CHST4 or CHST2 or CHST6

21. HMR_7355
   keratan sulfate I biosynthesis, precursor 20 + UDP-galactose → keratan sulfate I biosynthesis, precursor 21 + UDP  (Golgi apparatus)
   Genes: B4GALT1 or B4GALT2 or B4GALT5 or B4GALT3

22. HMR_7356
   keratan sulfate I biosynthesis, precursor 21 + UDP-N-acetylglucosamine → keratan sulfate I biosynthesis, precursor 22 + UDP  (Golgi apparatus)
   Genes: B3GNT2 or B4GAT1 or QTGAL or B3GNT8 or B3GNT3

23. HMR_7357, EC 2.8.2.-
   keratan sulfate I biosynthesis, precursor 22 + PAPS → keratan sulfate I biosynthesis, precursor 23 + PAP  (Golgi apparatus)
   Genes: CHST5 or CHST4 or CHST2 or CHST6

24. HMR_7358
   keratan sulfate I biosynthesis, precursor 23 + UDP-galactose → keratan sulfate I biosynthesis, precursor 24 + UDP  (Golgi apparatus)
   Genes: B4GALT1 or B4GALT2 or B4GALT5 or B4GALT3

25. HMR_7359
   keratan sulfate I biosynthesis, precursor 24 + UDP-N-acetylglucosamine → keratan sulfate I biosynthesis, precursor 25 + UDP  (Golgi apparatus)
   Genes: B3GNT2 or B4GAT1 or QTGAL or B3GNT8 or B3GNT3

26. HMR_7360, EC 2.8.2.-
   keratan sulfate I biosynthesis, precursor 25 + PAPS → keratan sulfate I biosynthesis, precursor 26 + PAP  (Golgi apparatus)
   Genes: CHST5 or CHST4 or CHST2 or CHST6

27. HMR_7361
   keratan sulfate I biosynthesis, precursor 26 + UDP-galactose → keratan sulfate I biosynthesis, precursor 27 + UDP  (Golgi apparatus)
   Genes: B4GALT1 or B4GALT2 or B4GALT5 or B4GALT3

28. HMR_7362
   keratan sulfate I biosynthesis, precursor 27 + UDP-N-acetylglucosamine → keratan sulfate I biosynthesis, precursor 28 + UDP  (Golgi apparatus)
   Genes: B3GNT2 or B4GAT1 or QTGAL or B3GNT8 or B3GNT3

29. HMR_7363, EC 2.8.2.-
   keratan sulfate I biosynthesis, precursor 28 + PAPS → keratan sulfate I biosynthesis, precursor 29 + PAP  (Golgi apparatus)
   Genes: CHST5 or CHST4 or CHST2 or CHST6

30. HMR_7364
   keratan sulfate I biosynthesis, precursor 29 + UDP-galactose → keratan sulfate I biosynthesis, precursor 30 + UDP  (Golgi apparatus)
   Genes: B4GALT1 or B4GALT2 or B4GALT5 or B4GALT3

31. HMR_7365
   keratan sulfate I biosynthesis, precursor 30 + UDP-N-acetylglucosamine → keratan sulfate I biosynthesis, precursor 31 + UDP  (Golgi apparatus)
   Genes: B3GNT2 or B4GAT1 or QTGAL or B3GNT8 or B3GNT3

32. HMR_7366, EC 2.8.2.-
   keratan sulfate I biosynthesis, precursor 31 + PAPS → keratan sulfate I biosynthesis, precursor 32 + PAP  (Golgi apparatus)
   Genes: CHST5 or CHST4 or CHST2 or CHST6

33. HMR_7367
   keratan sulfate I biosynthesis, precursor 32 + UDP-galactose → keratan sulfate I biosynthesis, precursor 33 + UDP  (Golgi apparatus)
   Genes: B4GALT1 or B4GALT2 or B4GALT5 or B4GALT3

34. HMR_7368
   keratan sulfate I biosynthesis, precursor 33 + UDP-N-acetylglucosamine → keratan sulfate I biosynthesis, precursor 34 + UDP  (Golgi apparatus)
   Genes: B3GNT2 or B4GAT1 or QTGAL or B3GNT8 or B3GNT3

35. HMR_7369, EC 2.8.2.-
   keratan sulfate I biosynthesis, precursor 34 + PAPS → keratan sulfate I biosynthesis, precursor 35 + PAP  (Golgi apparatus)
   Genes: CHST5 or CHST4 or CHST2 or CHST6

36. HMR_7370
   keratan sulfate I biosynthesis, precursor 35 + UDP-galactose → keratan sulfate I biosynthesis, precursor 36 + UDP  (Golgi apparatus)
   Genes: B4GALT1 or B4GALT2 or B4GALT5 or B4GALT3

37. HMR_7371, EC 2.8.2.17, 2.8.2.21
   keratan sulfate I biosynthesis, precursor 36 + PAPS → keratan sulfate I + PAP  (Golgi apparatus)
   Genes: CHST3 or CHST7

38. HMR_7442, EC 2.4.99.4
   CMP-N-acetylneuraminate + core 2 → CMP + keratan sulfate II biosynthesis, precursor 1  (Golgi apparatus)
   Genes: ST3GAL1 or ST3GAL4 or ST3GAL2

39. HMR_7443
   keratan sulfate II biosynthesis, precursor 1 + UDP-galactose → keratan sulfate II biosynthesis, precursor 2 + UDP  (Golgi apparatus)
   Genes: B4GALT1 or B4GALT2 or B4GALT5 or B4GALT3

40. HMR_7444
   keratan sulfate II biosynthesis, precursor 2 + UDP-N-acetylglucosamine → keratan sulfate II biosynthesis, precursor 3 + UDP  (Golgi apparatus)
   Genes: B3GNT2 or B4GAT1 or QTGAL or B3GNT8 or B3GNT3

41. HMR_7445
   keratan sulfate II biosynthesis, precursor 3 + UDP-galactose → keratan sulfate II biosynthesis, precursor 4 + UDP  (Golgi apparatus)
   Genes: B4GALT1 or B4GALT2 or B4GALT5 or B4GALT3

42. HMR_7446
   keratan sulfate II biosynthesis, precursor 4 + UDP-N-acetylglucosamine → keratan sulfate II biosynthesis, precursor 5 + UDP  (Golgi apparatus)
   Genes: B3GNT2 or B4GAT1 or QTGAL or B3GNT8 or B3GNT3

43. HMR_7447, EC 2.8.2.-
   keratan sulfate II biosynthesis, precursor 5 + PAPS → keratan sulfate II biosynthesis, precursor 6 + PAP  (Golgi apparatus)
   Genes: CHST5 or CHST4 or CHST2 or CHST6

44. HMR_7448
   keratan sulfate II biosynthesis, precursor 6 + UDP-galactose → keratan sulfate II biosynthesis, precursor 7 + UDP  (Golgi apparatus)
   Genes: B4GALT1 or B4GALT2 or B4GALT5 or B4GALT3

45. HMR_7449
   keratan sulfate II biosynthesis, precursor 7 + UDP-N-acetylglucosamine → keratan sulfate II biosynthesis, precursor 8 + UDP  (Golgi apparatus)
   Genes: B3GNT2 or B4GAT1 or QTGAL or B3GNT8 or B3GNT3

46. HMR_7450, EC 2.8.2.-
   keratan sulfate II biosynthesis, precursor 8 + PAPS → keratan sulfate II biosynthesis, precursor 9 + PAP  (Golgi apparatus)
   Genes: CHST5 or CHST4 or CHST2 or CHST6

47. HMR_7451
   keratan sulfate II biosynthesis, precursor 9 + UDP-galactose → keratan sulfate II biosynthesis, precursor 10 + UDP  (Golgi apparatus)
   Genes: B4GALT1 or B4GALT2 or B4GALT5 or B4GALT3

48. HMR_7452, EC 2.8.2.17, 2.8.2.21
   keratan sulfate II biosynthesis, precursor 10 + PAPS → keratan sulfate II (core 2-linked) + PAP  (Golgi apparatus)
   Genes: CHST3 or CHST7

49. HMR_7471
   core 4 + 2 UDP-galactose → keratan sulfate II (core 4-linked), biosynthesis, precursor 1 + 2 UDP  (Golgi apparatus)
   Genes: B4GALT1 or B4GALT2 or B4GALT5 or B4GALT3

50. HMR_7472, EC 2.4.99.4
   CMP-N-acetylneuraminate + keratan sulfate II (core 4-linked), biosynthesis, precursor 1 → CMP + keratan sulfate II (core 4-linked), biosynthesis, precursor 2  (Golgi apparatus)
   Genes: ST3GAL1 or ST3GAL4 or ST3GAL2

51. HMR_7473
   keratan sulfate II (core 4-linked), biosynthesis, precursor 2 + UDP-N-acetylglucosamine → keratan sulfate II (core 4-linked), biosynthesis, precursor 3 + UDP  (Golgi apparatus)
   Genes: B3GNT2 or B4GAT1 or QTGAL or B3GNT8 or B3GNT3

52. HMR_7474
   keratan sulfate II (core 4-linked), biosynthesis, precursor 3 + UDP-galactose → keratan sulfate II (core 4-linked), biosynthesis, precursor 4 + UDP  (Golgi apparatus)
   Genes: B4GALT1 or B4GALT2 or B4GALT5 or B4GALT3

53. HMR_7475
   keratan sulfate II (core 4-linked), biosynthesis, precursor 4 + UDP-N-acetylglucosamine → keratan sulfate II (core 4-linked), biosynthesis, precursor 5 + UDP  (Golgi apparatus)
   Genes: B3GNT2 or B4GAT1 or QTGAL or B3GNT8 or B3GNT3

54. HMR_7476, EC 2.8.2.-
   keratan sulfate II (core 4-linked), biosynthesis, precursor 5 + PAPS → keratan sulfate II (core 4-linked), biosynthesis, precursor 6 + PAP  (Golgi apparatus)
   Genes: CHST5 or CHST4 or CHST2 or CHST6

55. HMR_7477
   keratan sulfate II (core 4-linked), biosynthesis, precursor 6 + UDP-galactose → keratan sulfate II (core 4-linked), biosynthesis, precursor 7 + UDP  (Golgi apparatus)
   Genes: B4GALT1 or B4GALT2 or B4GALT5 or B4GALT3

56. HMR_7478
   keratan sulfate II (core 4-linked), biosynthesis, precursor 7 + UDP-N-acetylglucosamine → keratan sulfate II (core 4-linked), biosynthesis, precursor 8 + UDP  (Golgi apparatus)
   Genes: B3GNT2 or B4GAT1 or QTGAL or B3GNT8 or B3GNT3

57. HMR_7479, EC 2.8.2.-
   keratan sulfate II (core 4-linked), biosynthesis, precursor 8 + PAPS → keratan sulfate II (core 4-linked), biosynthesis, precursor 9 + PAP  (Golgi apparatus)
   Genes: CHST5 or CHST4 or CHST2 or CHST6

58. HMR_7480
   keratan sulfate II (core 4-linked), biosynthesis, precursor 9 + UDP-galactose → keratan sulfate II (core 4-linked), biosynthesis, precursor 10 + UDP  (Golgi apparatus)
   Genes: B4GALT1 or B4GALT2 or B4GALT5 or B4GALT3

59. HMR_7481, EC 2.8.2.17, 2.8.2.21
   keratan sulfate II (core 4-linked), biosynthesis, precursor 10 + PAPS → keratan sulfate II (core 4-linked) + PAP  (Golgi apparatus)
   Genes: CHST3 or CHST7

Genes: ST3GAL4, ST3GAL3, B3GNT2, B4GAT1, QTGAL, B3GNT8, B3GNT3, B4GALT1, B4GALT2, B4GALT5, B4GALT3, CHST5, CHST4, CHST2, CHST6, CHST3, CHST7, ST3GAL1, ST3GAL2